One subsystem of AGORA2 Fusobacterium nucleatum subsp animalis 7 1, a genome-scale metabolic model of Fusobacterium nucleatum subsp animalis 7 1, version 2.01: 6 reactions and 8 genes.

1. (S)-2-methylbutanoyl-CoA:oxygen 2,3-oxidoreductase, EC 1.3.8.1
   2 2-methylbutanoyl-CoA(4-) + O2 => 2 2-methylcrotonoyl-CoA(4-) + 2 H2O  (cytosol)
   Genes: 457405.3.peg.1147 or 457405.3.peg.131 or 457405.3.peg.1675
   MetaNetX MNXR79601

2. acyl-CoA dehydrogenase (Isobutiryl-CoA), EC 1.3.8.1
   2 isobutyryl-CoA(4-) + O2 => 2 2-Methylprop-2-enoyl-CoA + 2 H2O  (cytosol)
   Genes: 457405.3.peg.1147 or 457405.3.peg.131 or 457405.3.peg.1675
   MetaNetX MNXR428

3. 3 hydroxyisobutyrate dehydrogenase, EC 1.1.1.31
   3-hydroxy-2-methylpropanoate + NAD+ => 2-methyl-3-oxopropanoate + H+ + NADH  (cytosol)
   Genes: 457405.3.peg.186
   MetaNetX MNXR2960

4. 2-Methylacetyl-CoA thiolase, EC 2.3.1.16
   2-methylacetoacetyl-CoA(4-) + CoA => Acetyl-CoA + Propanoyl-CoA  (cytosol)
   Genes: 457405.3.peg.884
   MetaNetX MNXR342

5. methylmalonate-semialdehyde dehydrogenase (propanol), EC 1.2.1.27
   CoA + NAD+ + Propanal => H+ + NADH + Propanoyl-CoA  (cytosol)
   Genes: 457405.3.peg.2148
   MetaNetX MNXR3606

6. 3-oxoacid CoA-transferase (Succinyl-CoA: acetoacetate), EC 2.8.3.5
   Acetoacetate + Succinyl-CoA <=> Acetoacetyl-CoA + Succinate  (cytosol)
   Genes: 457405.3.peg.2124 and 457405.3.peg.2125
   MetaNetX MNXR3946

Subsystem: Valine, leucine, and isoleucine metabolism